iOSDD (erolkavvas/iEK1011_materials): Mycolic Acid Biosynthesis
Organism: Mycobacterium tuberculosis H37Rv
28 reactions and 11 genes.

1. MYCSacp50
   33 H+ + 24 Nicotinamide adenine dinucleotide phosphate - reduced + Hexacosanoate n C260 C26H51O2 + 12 Malonyl-[acyl-carrier protein] → 13 H2O + 24 Nicotinamide adenine dinucleotide phosphate + 11 ACP + 12 CO2 + Alpha meroacid ACP  (cytosol)
   Genes: (fabG1 [Rv1483] and kasA [Rv2245] and kasB [Rv2246]) or (fcoT [Rv0098] and kasA [Rv2245] and kasB [Rv2246])

2. MYC1CYC1
   S-Adenosyl-L-methionine + Alpha meroacid ACP → H+ + S-Adenosyl-L-homocysteine + Cyclopropanated alpha meroacid ACP (1 cyclopropane ring)  (cytosol)
   Genes: pcaA [Rv0470c]

3. MYC2CYC1
   S-Adenosyl-L-methionine + Cyclopropanated alpha meroacid ACP (1 cyclopropane ring) → H+ + S-Adenosyl-L-homocysteine + Cyclopropanated alpha meroacid ACP (2 cyclopropane rings)  (cytosol)
   Genes: mmaA2 [Rv0644c]

4. Fatty Acid Ligase AMP (mycolic acid) (FAMPL1)
   AMP C10H12N5O7P + H+ + Cyclopropanated alpha meroacid ACP (2 cyclopropane rings) → ACP + Cyclopropanated alpha meroacid AMP (2 cyclopropane rings)  (cytosol)
   Genes: fadD32 [Rv3801c]

5. Mycolic Acid Condensation (MYCON1)
   2 H2O + Carboxy hexacosanoyl-CoA + Cyclopropanated alpha meroacid AMP (2 cyclopropane rings) → AMP C10H12N5O7P + 2 H+ + Coenzyme A + CO2 + Mycolate (2 cyclopropanated rings)  (cytosol)
   Genes: pks13 [Rv3800c]

6. MYCFLUX1
   Mycolate (2 cyclopropanated rings) → Mycolate compounds (all)  (cytosol)

7. MYCSacp56
   42 H+ + 30 Nicotinamide adenine dinucleotide phosphate - reduced + Hexacosanoate n C260 C26H51O2 + 15 Malonyl-[acyl-carrier protein] → 16 H2O + 30 Nicotinamide adenine dinucleotide phosphate + 14 ACP + 15 CO2 + Methoxy meroacid ACP  (cytosol)
   Genes: (fabG1 [Rv1483] and kasA [Rv2245] and kasB [Rv2246]) or (fcoT [Rv0098] and kasA [Rv2245] and kasB [Rv2246])

8. MYC1CYC2
   S-Adenosyl-L-methionine + Methoxy meroacid ACP → H+ + S-Adenosyl-L-homocysteine + Cyclopropanated methoxy-meroacid ACP (1 cyclopropane ring)  (cytosol)
   Genes: pcaA [Rv0470c]

9. MYC2CYC2
   S-Adenosyl-L-methionine + Cyclopropanated methoxy-meroacid ACP (1 cyclopropane ring) → H+ + S-Adenosyl-L-homocysteine + Cyclopropanated methoxy-meroacid ACP (2 cyclopropane rings)  (cytosol)
   Genes: mmaA2 [Rv0644c]

10. FAMPL2
   AMP C10H12N5O7P + H+ + Cyclopropanated methoxy-meroacid ACP (2 cyclopropane rings) → ACP + Cyclopropanated methoxy-meroacid AMP (2 cyclopropane rings)  (cytosol)
   Genes: fadD32 [Rv3801c]

11. MYCON2
   2 H2O + Carboxy hexacosanoyl-CoA + Cyclopropanated methoxy-meroacid AMP (2 cyclopropane rings) → AMP C10H12N5O7P + 2 H+ + Coenzyme A + CO2 + Methoxy mycolate (2 cyclopropanated rings)  (cytosol)
   Genes: pks13 [Rv3800c]

12. MYCFLUX2
   Methoxy mycolate (2 cyclopropanated rings) → Mycolate compounds (all)  (cytosol)

13. MYC1M1
   H2O + S-Adenosyl-L-methionine + Methoxy meroacid ACP → H+ + S-Adenosyl-L-homocysteine + Methyl hydroxy methoxy meroacid ACP  (cytosol)
   Genes: mmaA2 [Rv0644c] or mmaA4 [Rv0642c] or mmaA1 [Rv0645c] or cmaA2 [Rv0503c]

14. MYC1CYC4
   S-Adenosyl-L-methionine + Methyl hydroxy methoxy meroacid ACP → H+ + S-Adenosyl-L-homocysteine + Cyclopropanated methyl hydroxy methoxy meroacid ACP (1 cyclopropane ring)  (cytosol)
   Genes: cmaA2 [Rv0503c] or mmaA2 [Rv0644c]

15. FAMPL4
   AMP C10H12N5O7P + H+ + Cyclopropanated methyl hydroxy methoxy meroacid ACP (1 cyclopropane ring) → ACP + Cyclopropanated methyl hydroxy methoxy meroacid AMP (1 cyclopropane ring)  (cytosol)
   Genes: fadD32 [Rv3801c]

16. MYCON4
   2 H2O + Carboxy hexacosanoyl-CoA + Cyclopropanated methyl hydroxy methoxy meroacid AMP (1 cyclopropane ring) → AMP C10H12N5O7P + 2 H+ + Coenzyme A + CO2 + Methoxy mycolate (1 cyclopropanated ring)  (cytosol)
   Genes: pks13 [Rv3800c]

17. MYCFLUX4
   Methoxy mycolate (1 cyclopropanated ring) → Mycolate compounds (all)  (cytosol)

18. MYCSacp58
   47 H+ + 30 Nicotinamide adenine dinucleotide phosphate - reduced + Hexacosanoate n C260 C26H51O2 + 16 Malonyl-[acyl-carrier protein] → 17 H2O + 30 Nicotinamide adenine dinucleotide phosphate + 15 ACP + 16 CO2 + Keto meroacid ACP  (cytosol)
   Genes: (fabG1 [Rv1483] and kasA [Rv2245] and kasB [Rv2246]) or (fcoT [Rv0098] and kasA [Rv2245] and kasB [Rv2246])

19. MYC1CYC3
   S-Adenosyl-L-methionine + Keto meroacid ACP → H+ + S-Adenosyl-L-homocysteine + Cyclopropanated keto-meroacid ACP (1 cyclopropane ring)  (cytosol)
   Genes: pcaA [Rv0470c]

20. MYC2CYC3
   S-Adenosyl-L-methionine + Cyclopropanated keto-meroacid ACP (1 cyclopropane ring) → H+ + S-Adenosyl-L-homocysteine + Cyclopropanated keto-meroacid ACP (2 cyclopropane rings)  (cytosol)
   Genes: mmaA2 [Rv0644c]

21. FAMPL3
   AMP C10H12N5O7P + H+ + Cyclopropanated keto-meroacid ACP (2 cyclopropane rings) → ACP + Cyclopropanated keto-meroacid AMP (2 cyclopropane rings)  (cytosol)
   Genes: fadD32 [Rv3801c]

22. MYCON3
   2 H2O + Carboxy hexacosanoyl-CoA + Cyclopropanated keto-meroacid AMP (2 cyclopropane rings) → AMP C10H12N5O7P + 2 H+ + Coenzyme A + CO2 + Keto mycolate (2 cyclopropanated rings)  (cytosol)
   Genes: pks13 [Rv3800c]

23. MYCFLUX3
   Keto mycolate (2 cyclopropanated rings) → Mycolate compounds (all)  (cytosol)

24. MYC1M2
   H2O + S-Adenosyl-L-methionine + Keto meroacid ACP → H+ + S-Adenosyl-L-homocysteine + Methyl hydroxy keto meroacid ACP (1 cyclopropane ring)  (cytosol)
   Genes: mmaA2 [Rv0644c] or mmaA4 [Rv0642c] or cmaA2 [Rv0503c] or mmaA1 [Rv0645c]

25. Mycolic Acid Cyclopropanation (MYC1CYC5)
   S-Adenosyl-L-methionine + Methyl hydroxy keto meroacid ACP (1 cyclopropane ring) → H+ + S-Adenosyl-L-homocysteine + Cyclopropanated methyl hydroxy keto meroacid ACP (1 cyclopropane ring)  (cytosol)
   Genes: mmaA2 [Rv0644c] or cmaA2 [Rv0503c]

26. Fatty Acid Ligase AMP (mycolic acid) (FAMPL5)
   AMP C10H12N5O7P + H+ + Cyclopropanated methyl hydroxy keto meroacid ACP (1 cyclopropane ring) → ACP + Cyclopropanated methyl hydroxy keto meroacid AMP (1 cyclopropane ring)  (cytosol)
   Genes: fadD32 [Rv3801c]

27. Mycolic Acid Condensation (MYCON5)
   2 H2O + Carboxy hexacosanoyl-CoA + Cyclopropanated methyl hydroxy keto meroacid AMP (1 cyclopropane ring) → AMP C10H12N5O7P + 2 H+ + Coenzyme A + CO2 + Keto mycolate (1 cyclopropanated rings)  (cytosol)
   Genes: pks13 [Rv3800c]

28. MYCFLUX5
   Keto mycolate (1 cyclopropanated rings) → Mycolate compounds (all)  (cytosol)

Genes: fadD32, pcaA, cmaA2, mmaA2, mmaA4, mmaA1, pks13, fabG1, kasA, kasB, fcoT